Cardiolipin Biosynthesis CL(i-12:0/i-24:0/a-21:0/i-12:0) (SMP0054693, PW055601)

Organism: Homo sapiens
Category: Disease

Summary
Cardiolipin (CL) is an important component of the inner mitochondrial membrane where it constitutes about 20% of the total lipid composition. It is essential for the optimal function of numerous enzymes that are involved in mitochondrial energy metabolism. (Wikipedia) Cardiolipin biosynthesis occurs mainly in the mitochondria, but there also exists an alternative synthesis route for CDP-diacylglycerol that takes place in the endoplasmic reticulum. This second route may supplement this pathway. All membrane-localized enzymes are coloured dark green in the image. First, dihydroxyacetone phosphate (or glycerone phosphate) from glycolysis is used by the cytosolic enzyme glycerol-3-phosphate dehydrogenase [NAD(+)] to synthesize sn-glycerol 3-phosphate. Second, the mitochondrial outer membrane enzyme glycerol-3-phosphate acyltransferase esterifies an acyl-group to the sn-1 position of sn-glycerol 3-phosphate to form 1-acyl-sn-glycerol 3-phosphate (lysophosphatidic acid or LPA). Third, the enzyme 1-acyl-sn-glycerol-3-phosphate acyltransferase converts LPA into phosphatidic acid (PA or 1,2-diacyl-sn-glycerol 3-phosphate) by esterifying an acyl-group to the sn-2 position of the glycerol backbone. PA is then transferred to the inner mitochondrial membrane to continue cardiolipin synthesis. Fourth, magnesium-dependent phosphatidate cytidylyltransferase catalyzes the conversion of PA into CDP-diacylglycerol. Fifth, CDP-diacylglycerol--glycerol-3-phosphate 3-phosphatidyltransferase synthesizes phosphatidylglycerophosphate (PGP). Sixth, phosphatidylglycerophosphatase and protein-tyrosine phosphatase dephosphorylates PGP to form phosphatidylglycerol (PG). Last, cardiolipin synthase catalyzes the synthesis of cardiolipin by transferring a phosphatidyl group from a second CDP-diacylglycerol to PG. It requires a divalent metal cation cofactor. Newly synthesized cardiolipins undergo remodeling, a process carried out by the enzyme tafazzin. A mutated tafazzin gene disrupts this post-synthetic remodeling and causes Barth syndrome (BTHS), an X-linked human disease (PMID: 16973164). BTHS patients seem to lack acyl specificity and consequently, many potential cardiolipin species can exist (PMID: 16226238).

Proteins
Phosphatidate cytidylyltransferase 2 (CDS2, O95674); Cardiolipin synthase (CRLS1, Q9UJA2); CDP-diacylglycerol--glycerol-3-phosphate 3-phosphatidyltransferase, mitochondrial (PGS1, Q32NB8); Glycerol-3-phosphate acyltransferase 1, mitochondrial (GPAM, Q9HCL2); Glycerol-3-phosphate dehydrogenase [NAD(+)], cytoplasmic (GPD1, P21695); Phosphatidylglycerophosphatase and protein-tyrosine phosphatase 1 (PTPMT1, Q8WUK0); 1-acyl-sn-glycerol-3-phosphate acyltransferase epsilon (AGPAT5, Q9NUQ2)

Metabolites
CDP-DG(a-21:0/i-12:0); CDP-DG(i-12:0/i-24:0); CL(i-12:0/i-24:0/a-21:0/i-12:0); Coenzyme A; Cytidine monophosphate; Cytidine triphosphate; Dihydroxyacetone phosphate; Glycerol 3-phosphate; Hydrogen Ion; Isododecanoyl-CoA; Isotetracosanoyl-CoA; LPA(i-12:0/0:0); NAD; NADH; PA(i-12:0/i-24:0); PG(i-12:0/i-24:0); PGP(i-12:0/i-24:0); Phosphate; Pyrophosphate; Water

Steps
1. NADH + Dihydroxyacetone phosphate + Hydrogen Ion => NAD + Glycerol 3-phosphate; enzyme: Glycerol-3-phosphate dehydrogenase [NAD(+)], cytoplasmic (GPD1)
2. Isododecanoyl-CoA + Glycerol 3-phosphate => Coenzyme A + LPA(i-12:0/0:0); enzyme: Glycerol-3-phosphate acyltransferase 1, mitochondrial (GPAM)
3. LPA(i-12:0/0:0) + Isotetracosanoyl-CoA => Coenzyme A + PA(i-12:0/i-24:0); enzyme: 1-acyl-sn-glycerol-3-phosphate acyltransferase epsilon (AGPAT5)
4. PA(i-12:0/i-24:0) + Cytidine triphosphate => CDP-DG(i-12:0/i-24:0) + Pyrophosphate; enzyme: Phosphatidate cytidylyltransferase 2 (CDS2); EC 2.7.7.41
5. CDP-DG(i-12:0/i-24:0) + Glycerol 3-phosphate => Cytidine monophosphate + PGP(i-12:0/i-24:0); enzyme: CDP-diacylglycerol--glycerol-3-phosphate 3-phosphatidyltransferase, mitochondrial (PGS1); EC 2.7.8.5
6. Water + PGP(i-12:0/i-24:0) => PG(i-12:0/i-24:0) + Phosphate; enzyme: Phosphatidylglycerophosphatase and protein-tyrosine phosphatase 1 (PTPMT1)
7. PG(i-12:0/i-24:0) + CDP-DG(a-21:0/i-12:0) => Cytidine monophosphate + CL(i-12:0/i-24:0/a-21:0/i-12:0); enzyme: Cardiolipin synthase (CRLS1)

Linked pathways
Glycolysis via Dihydroxyacetone phosphate

References
PMID 16678169, PMID 21173190, PMID 22409430, PMID 18238778, PMID 16460752, PMID 24549054, PMID 7772607, PMID 14702039, PMID 17974005